panAsp_v3 (panAsp-GEM): Propanoate and butanoate metabolism
Organism: Aspergillus
11 reactions and 9 genes.

1. Propanoyl CoA synthase, EC 6.2.1.17
   ATP + coenzyme A + propionate → AMP + diphosphate + propionyl-CoA  (mitochondrion)
   Genes: cluster_4435

2. 1-aminocyclopropane-1-carboxylate synthase, EC 4.4.1.14
   S-adenosyl-L-methionine → 5'-S-methyl-5'-thioadenosine + 1-aminocyclopropanecarboxylate  (cytoplasm)

3. 1-aminocyclopropane-1-carboxylate deaminase, EC 3.5.99.7
   1-aminocyclopropanecarboxylate + H2O → NH3 + 2-oxobutanoate  (cytoplasm)
   Genes: cluster_11422

4. Methylcitrate synthase, EC 2.3.3.5
   H2O + oxaloacetate + propionyl-CoA → 2-methylcitrate + coenzyme A  (peroxisome)
   Genes: cluster_8046

5. Methylcitrate dehydratase, EC 4.2.1.79
   2-methylcitrate ⇌ (Z)-but-2-ene-1,2,3-tricarboxylate + H2O  (peroxisome)
   Genes: cluster_8357

6. Methylisocitrate dehydratase, EC 4.2.1.99
   (Z)-but-2-ene-1,2,3-tricarboxylate + H2O ⇌ (2S,3R)-3-hydroxybutane-1,2,3-tricarboxylate  (peroxisome)

7. Methylisocitrate lyase, EC 4.1.3.30
   (2S,3R)-3-hydroxybutane-1,2,3-tricarboxylate ⇌ pyruvate + succinate  (peroxisome)
   Genes: cluster_3056

8. Acetoacetyl-CoA synthase, EC 6.2.1.16
   acetoacetate + ATP + coenzyme A → acetoacetyl-CoA + AMP + diphosphate  (cytoplasm)
   Genes: cluster_133 or cluster_4704

9. 3-hydroxybutyryl-CoA dehydrogenase, EC 1.1.1.157
   3-hydroxybutyryl-CoA + NADP(+) ⇌ acetoacetyl-CoA + NADPH  (mitochondrion)
   Genes: cluster_4437

10. Propionyl-CoA carboxylase, EC 6.4.1.3
   ATP + HCO3 + propionyl-CoA → ADP + (S)-methylmalonyl-CoA + phosphate  (cytoplasm)

11. Methylmalonyl-CoA decarboxylase, EC 4.1.1.41
   (S)-methylmalonyl-CoA → CO2 + propionyl-CoA  (cytoplasm)
   Genes: cluster_14844